trehalose degradation VI (periplasmic) in an organism or community that the file does not name
Subsystem of ecoli_k12-draft (kshitijtandon/fisabio-gapseq-workshop), a genome-scale metabolic model of an organism or community that the file does not name. It holds 5 reactions and 3 genes.

reaction | equation | compartment | EC | gene rule | PMID
alpha,alpha-Trehalose glucohydrolase | H2O + TRHL -> 2 D-Glucose | cytosol | 3.2.1.28 | NP_415715.1 or NP_417976.1 | -
D-glucose 1-epimerase | D-Glucose <-> beta-D-Glucose | cytosol | 5.1.3.3 | NP_415277.1 | -
aldose-1-epimerase | beta D-Galactose <-> Galactose | cytosol | 5.1.3.3 | NP_415277.1 | -
R06103 | H2O + TRHL -> 2 ALPHA-D-GLUCOSE | cytosol | 3.2.1.28 | NP_415715.1 or NP_417976.1 | -
Trehalase | H2O + TRHL -> 2 beta-D-Glucose | cytosol | 3.2.1.28 | NP_415715.1 or NP_417976.1 | -